Selenocompound metabolism in Francisella tularensis subsp. novicida (strain U112)
Subsystem of Path2Models BMID000000141517, a genome-scale metabolic model of Francisella tularensis subsp. novicida (strain U112). It holds 7 reactions and 8 genes.
The model assigns no subsystems; reactions are grouped by the KEGG pathway of their KEGG reaction, so a group may be only a fragment of its pathway. Arrows are two-way because the pipeline did not curate directions.

- 2 H(+) + 3 H2O + 3 NADP(+) + hydrogen selenide <=> 5 H(+) + selenous acid + 3 NADPH in the intracellular. Hydrogen selenide:NADP+ oxidoreductase (EC 1.8.1.2, 1.8.1.9), encoded by FTN_0580.
- H(+) + selenous acid + 4 glutathione <=> glutathione disulfide(2-) + 3 H2O + selenodiglutathione(2-) in the intracellular. R09367, no gene assigned.
- H(+) + L-alanine zwitterion + an oxidized electron acceptor + hydrogen selenide <=> AH2 + L-selenocysteine zwitterion in the intracellular. L-selenocysteine selenide-lyase (L-alanine-forming) (EC 4.4.1.16), encoded by FTN_0751 or MetaCyc_GC4M_750_MONOMER.
- 2 H(+) + selenic acid + ATP <=> 2 H(+) + diphosphate(3-) + adenosine 5'-phosphoselenate in the intracellular. ATP:selenate adenylyltransferase (EC 2.7.7.4), encoded by FTN_0927 or FTN_0928 or MetaCyc_GC4M_926_MONOMER or MetaCyc_GC4M_927_MONOMER.
- diphosphate(3-) + AMP + Sem-tRNA(Met) <=> L-selenomethionine + ATP + tRNA(Met) in the intracellular. Selenomethionine:tRNAMet ligase (AMP-forming) (EC 6.1.1.10), encoded by FTN_0468.
- H2O + Se-methyl-L-selenocysteine zwitterion <=> NH4(+) + pyruvate + methylselenol in the intracellular. Se-methyl-L-selenocysteine methaneselenol-lyase (deaminating; pyruvate-forming) (EC 4.4.1.16), encoded by FTN_0751.
- 2 H2O + 2 NADP(+) + methylselenol <=> 2 H(+) + Methylselenic acid + 2 NADPH in the intracellular. methaneselenol:NADP+ oxidoreductase (EC 1.8.1.9), encoded by FTN_0580.

Genes: FTN_0580, FTN_0468, FTN_0751, MetaCyc_GC4M_750_MONOMER, FTN_0927, FTN_0928, MetaCyc_GC4M_926_MONOMER, MetaCyc_GC4M_927_MONOMER